Tyrosine metabolism in Lactobacillus delbrueckii subsp. bulgaricus (strain ATCC 11842 / DSM 20081)
Subsystem of Path2Models BMID000000142033, a genome-scale metabolic model of Lactobacillus delbrueckii subsp. bulgaricus (strain ATCC 11842 / DSM 20081). It holds 4 reactions and 3 genes.
The model assigns no subsystems; reactions are grouped by the KEGG pathway of their KEGG reaction, so a group may be only a fragment of its pathway. Arrows are two-way because the pipeline did not curate directions.

reaction | equation | compartment | EC | gene rule | PMID
L-tyrosine:2-oxoglutarate aminotransferase | 2-oxoglutarate + L-tyrosine zwitterion <=> 3-(4-hydroxyphenyl)pyruvate + L-glutamate | intracellular | 2.6.1.1, 2.6.1.5, 2.6.1.57, 2.6.1.9 | Ldb0441 | -
L-Tyrosine:oxygen oxidoreductase (deaminating) | H(+) + H2O + dioxygen + L-tyrosine zwitterion <=> H(+) + NH4(+) + 3-(4-hydroxyphenyl)pyruvate + hydrogen peroxide | intracellular | 1.4.3.2 | Ldb0441 | -
L-tyrosine:pyruvate aminotransferase | pyruvate + L-tyrosine zwitterion <=> 3-(4-hydroxyphenyl)pyruvate + L-alanine zwitterion | intracellular | 2.6.1.58 | Ldb0441 | -
R03943 | H(+) + S-adenosyl-L-homocysteine + Hordenine <=> S-adenosyl-L-methionine + N-methyltyraminium | intracellular | 2.1.1.- | Ldb0561 or Ldb0930 | -